One subsystem of S. cerevisiae iND750 (saragcorreia/consensus_tsmm), a genome-scale metabolic model of Saccharomyces cerevisiae S288C: 12 reactions and 7 genes.

1. acid phosphatase, extracellular (secreted), EC 3.1.3.2
   FMN + H2O → Phosphate + Riboflavin  (extraorganism)
   Genes: PHO11

2. _3,4-Dihydroxy-2-butanone-4-phosphate synthase, EC 4.1.99.12
   D-Ribulose 5-phosphate → 3,4-dihydroxy-2-butanone 4-phosphate + Formate + H+  (cytosol)

3. riboflavin synthase, EC 2.5.1.9
   4-(1-D-Ribitylamino)-5-aminouracil + 3,4-dihydroxy-2-butanone 4-phosphate → 6,7-Dimethyl-8-(1-D-ribityl)lumazine + 2 H2O + Phosphate  (cytosol)
   Genes: RIB4

4. riboflavin synthase, EC 2.5.1.9
   2 6,7-Dimethyl-8-(1-D-ribityl)lumazine → 4-(1-D-Ribitylamino)-5-aminouracil + Riboflavin  (cytosol)
   Genes: RIB5

5. riboflavin kinase, EC 2.7.1.26
   ATP + Riboflavin → ADP + FMN + H+  (cytosol)
   Genes: FMN1

6. FMN adenylyltransferase, EC 2.7.7.2
   ATP + FMN + H+ → Flavin adenine dinucleotide oxidized + Diphosphate  (cytosol)
   Genes: FAD1

7. GTP cyclohydrolase II, EC 3.5.4.25
   GTP + 3 H2O → 2,5-Diamino-6-hydroxy-4-(5'-phosphoribosylamino)-pyrimidine + Formate + 2 H+ + Diphosphate  (cytosol)
   Genes: RIB1

8. diaminohydroxyphosphoribosylaminopyrimidine deaminase, EC 3.5.4.26
   2,5-Diamino-6-hydroxy-4-(5'-phosphoribosylamino)-pyrimidine + H+ + H2O → 5-Amino-6-(5'-phosphoribosylamino)uracil + Ammonium  (cytosol)
   Genes: RIB7

9. _5-amino-6-(5-phosphoribosylamino)uracil reductase, EC 1.1.1.193
   5-Amino-6-(5'-phosphoribosylamino)uracil + H+ + Nicotinamide adenine dinucleotide phosphate - reduced → 5-Amino-6-(5'-phosphoribitylamino)uracil + Nicotinamide adenine dinucleotide phosphate  (cytosol)
   Genes: RIB7

10. pyrimidine phosphatase, EC 3.1.3.-, 3.1.3.104
   5-Amino-6-(5'-phosphoribitylamino)uracil + H2O → 4-(1-D-Ribitylamino)-5-aminouracil + Phosphate  (cytosol)

11. riboflavin kinase, mitochondrial, EC 2.7.1.26
   ATP + Riboflavin → ADP + FMN + H+  (mitochondria)
   Genes: FMN1

12. FMN adenylyltransferase, EC 2.7.7.2
   ATP + FMN + H+ → Flavin adenine dinucleotide oxidized + Diphosphate  (mitochondria)

Subsystem: Riboflavin Metabolism